Pathway: Biosynthesis of nucleotide sugars - Fibrobacter succinogenes
KEGG pathway fsc01250
Organism: Fibrobacter succinogenes (Prokaryotes > Bacteria > Fibrobacterota > Fibrobacter)
Derived from the reference map by orthology, which does not show that the pathway is active here.
Only part of this genome's gene assignments is listed here.
Class: Pathway map

[dTDP-L-Rha biosynthesis, Glc-1P => dTDP-L-Rha (module M00793, complete in this genome)]
(1) D-Glucose 1-phosphate => dTDP-glucose. dTTP + D-Glucose 1-phosphate <=> Diphosphate + dTDP-glucose (R02328, EC 2.7.7.24). Catalysed by glucose-1-phosphate thymidylyltransferase: FSU_0453, rfbA (FSU_1220).
(2) dTDP-glucose => dTDP-4-oxo-6-deoxy-D-glucose. dTDP-glucose <=> dTDP-4-oxo-6-deoxy-D-glucose + H2O (R06513, EC 4.2.1.46). Catalysed by dTDP-glucose 4,6-dehydratase: rfbB (FSU_1219), FSU_1436.
(3) dTDP-4-oxo-6-deoxy-D-glucose <=> dTDP-4-dehydro-beta-L-rhamnose (R06514, EC 5.1.3.13). Catalysed by dTDP-4-dehydrorhamnose 3,5-epimerase: rfbC (FSU_1218).
(4) dTDP-4-dehydro-beta-L-rhamnose => dTDP-L-rhamnose. dTDP-L-rhamnose + NADP+ <=> dTDP-4-dehydro-beta-L-rhamnose + NADPH + H+ (R02777, EC 1.1.1.133). Catalysed by dTDP-4-dehydrorhamnose reductase: FSU_2491, rfbD (FSU_2869), FSU_3250.

[UDP-L-FucNAc biosynthesis, UDP-GlcNAc => UDP-L-FucNAc (module M00923, complete in this genome)]
(1) UDP-N-acetyl-alpha-D-glucosamine => UDP-2-acetamido-2,6-dideoxy-beta-L-arabino-hexos-4-ulose. UDP-N-acetyl-alpha-D-glucosamine <=> UDP-2-acetamido-2,6-dideoxy-beta-L-arabino-hexos-4-ulose + H2O (R09697, EC 4.2.1.115). Catalysed by UDP-N-acetylglucosamine 4,6-dehydratase: FSU_3251.
(2) UDP-2-acetamido-2,6-dideoxy-beta-L-arabino-hexos-4-ulose <=> UDP-2-acetamido-2,6-dideoxy-beta-L-lyxo-4-hexulose (R12553, EC 1.1.1.367). Catalysed by UDP-2-acetamido-2,6-beta-L-arabino-hexul-4-ose reductase: FSU_3261.
(3) UDP-2-acetamido-2,6-dideoxy-beta-L-lyxo-4-hexulose => UDP-2-acetamido-2,6-dideoxy-beta-L-talose. UDP-2-acetamido-2,6-dideoxy-beta-L-lyxo-4-hexulose + NADPH + H+ <=> UDP-2-acetamido-2,6-dideoxy-beta-L-talose + NADP+ (R12552, EC 1.1.1.367). Catalysed by UDP-2-acetamido-2,6-beta-L-arabino-hexul-4-ose reductase: FSU_3261.
(4) UDP-2-acetamido-2,6-dideoxy-beta-L-talose <=> UDP-N-acetyl-beta-L-fucosamine (R10676, EC 5.1.3.28). Catalysed by UDP-N-acetyl-L-fucosamine synthase: FSU_3249, FSU_3262.

[UDP-GlcA/GalA biosynthesis, UDP-Glc => UDP-GlcA => UDP-GalA (module M00999, complete in this genome)]
(1) UDP-glucose => UDP-glucuronate. UDP-glucose + H2O + 2 NAD+ <=> UDP-glucuronate + 2 NADH + 2 H+ (R00286, EC 1.1.1.22). Catalysed by UDPglucose 6-dehydrogenase: ugd_1 (FSU_1407), ugd_2 (FSU_1443).
(2) UDP-glucuronate <=> UDP-D-galacturonate (R01385, EC 5.1.3.6). Catalysed by UDP-glucuronate 4-epimerase: FSU_1408.

[UDP-Galf biosynthesis, UDP-Glc => UDP-Galf (module M01004, complete in this genome)]
(1) UDP-glucose <=> UDP-alpha-D-galactose (R00291, EC 5.1.3.2). Catalysed by UDP-glucose 4-epimerase: FSU_0446, galE (FSU_3126).
(2) UDP-alpha-D-galactose <=> UDP-alpha-D-galactofuranose (R00505, EC 5.4.99.9). Catalysed by UDP-galactopyranose mutase: glf (FSU_1442).

[UDP-MurNAc biosynthesis, Fru-6P => UDP-MurNAc (module M00995, partly present)]
(1) D-Fructose 6-phosphate => D-Glucosamine 6-phosphate. L-Glutamine + D-Fructose 6-phosphate <=> L-Glutamate + D-Glucosamine 6-phosphate (R00768, EC 2.6.1.16). Catalysed by glutamine---fructose-6-phosphate transaminase (isomerizing): glmS (FSU_1319).
(2) D-Glucosamine 6-phosphate => alpha-D-Glucosamine 1-phosphate. Reaction R02060.
(3) alpha-D-Glucosamine 1-phosphate => N-Acetyl-alpha-D-glucosamine 1-phosphate. Reaction R05332.
(4) N-Acetyl-alpha-D-glucosamine 1-phosphate => UDP-N-acetyl-alpha-D-glucosamine. UTP + N-Acetyl-alpha-D-glucosamine 1-phosphate <=> Diphosphate + UDP-N-acetyl-alpha-D-glucosamine (R00416, EC 2.7.7.23). Catalysed by UDP-N-acetylglucosamine/UDP-N-acetylgalactosamine diphosphorylase: FSU_0643.
(5) UDP-N-acetyl-alpha-D-glucosamine => UDP-N-acetyl-3-(1-carboxyvinyl)-D-glucosamine. Phosphoenolpyruvate + UDP-N-acetyl-alpha-D-glucosamine <=> UDP-N-acetyl-3-(1-carboxyvinyl)-D-glucosamine + Orthophosphate (R00660, EC 2.5.1.7). Catalysed by UDP-N-acetylglucosamine 1-carboxyvinyltransferase: murA (FSU_0600).
(6) UDP-N-acetyl-3-(1-carboxyvinyl)-D-glucosamine => UDP-N-acetylmuramate. UDP-N-acetylmuramate + NAD+ <=> UDP-N-acetyl-3-(1-carboxyvinyl)-D-glucosamine + NADH + H+ (R03191, EC 1.3.1.98). Catalysed by UDP-N-acetylmuramate dehydrogenase: murB (FSU_0705). Alternatively: UDP-N-acetylmuramate + NADP+ <=> UDP-N-acetyl-3-(1-carboxyvinyl)-D-glucosamine + NADPH + H+ (R03192, EC 1.3.1.98). Catalysed by UDP-N-acetylmuramate dehydrogenase: murB.

[UDP-MurNAc biosynthesis, anhMurNAc => UDP-MurNAc (module M00996, partly present)]
(1) 1,6-Anhydro-N-acetyl-beta-muramate => N-Acetylmuramic acid 6-phosphate. Reaction R12755.
(2) N-Acetylmuramic acid 6-phosphate => N-Acetylmuramate. Reaction R11785.
(3) N-Acetylmuramate => N-Acetylmuramic acid alpha-1-phosphate. N-Acetylmuramate + ATP <=> N-Acetylmuramic acid alpha-1-phosphate + ADP (R11024, EC 2.7.1.221). Catalysed by N-acetylmuramate 1-kinase: FSU_0099.
(4) N-Acetylmuramic acid alpha-1-phosphate => UDP-N-acetylmuramate. N-Acetylmuramic acid alpha-1-phosphate + UTP <=> UDP-N-acetylmuramate + Diphosphate (R11025, EC 2.7.7.99). Catalysed by N-acetyl-alpha-D-muramate 1-phosphate uridylyltransferase: FSU_0360.

[GDP-Man biosynthesis, Man => GDP-Man (module M01015, partly present)]
(1) D-Mannose => D-Mannose 6-phosphate. Reaction R01326.
(2) D-Mannose 6-phosphate <=> D-Mannose 1-phosphate (R01818, EC 5.4.2.8). Catalysed by phosphomannomutase: rfbK (FSU_1843), FSU_2051.
(3) D-Mannose 1-phosphate => GDP-mannose. GTP + D-Mannose 1-phosphate <=> Diphosphate + GDP-mannose (R00885, EC 2.7.7.13). Catalysed by mannose-1-phosphate guanylyltransferase: FSU_1215.

[GDP-D-Rha biosynthesis, GDP-Man => GDP-D-Rha (module M01018, partly present)]
(1) GDP-mannose => GDP-4-dehydro-6-deoxy-D-mannose. Reaction R00888.
(2) GDP-4-dehydro-6-deoxy-D-mannose => GDP-6-deoxy-D-mannose. GDP-6-deoxy-D-mannose + NAD+ <=> GDP-4-dehydro-6-deoxy-D-mannose + NADH + H+ (R03397, EC 1.1.1.281). Catalysed by GDP-4-dehydro-6-deoxy-D-mannose reductase: rmd (FSU_2786). Alternatively: GDP-6-deoxy-D-mannose + NADP+ <=> GDP-4-dehydro-6-deoxy-D-mannose + NADPH + H+ (R03399, EC 1.1.1.281). Catalysed by GDP-4-dehydro-6-deoxy-D-mannose reductase: rmd.

[Further reactions]
  UDP-2-acetamido-2-deoxy-alpha-D-ribo-hex-3-uluronate => UDP-2-acetamido-3-amino-2,3-dideoxy-alpha-D-glucuronate. UDP-2-acetamido-2-deoxy-alpha-D-ribo-hex-3-uluronate + L-Glutamate <=> UDP-2-acetamido-3-amino-2,3-dideoxy-alpha-D-glucuronate + 2-Oxoglutarate (R10141, EC 2.6.1.98). Catalysed by UDP-2-acetamido-2-deoxy-ribo-hexuluronate aminotransferase: FSU_0637.
  N-Acetyl-alpha-D-galactosamine 1-phosphate => UDP-N-acetyl-D-galactosamine. UTP + N-Acetyl-alpha-D-galactosamine 1-phosphate <=> Diphosphate + UDP-N-acetyl-D-galactosamine (R10183, EC 2.7.7.83). Catalysed by UDP-N-acetylglucosamine/UDP-N-acetylgalactosamine diphosphorylase: FSU_0643.
  3-Deoxy-D-manno-octulosonate => CMP-3-deoxy-D-manno-octulosonate. CTP + 3-Deoxy-D-manno-octulosonate <=> Diphosphate + CMP-3-deoxy-D-manno-octulosonate (R03351, EC 2.7.7.38). Catalysed by 3-deoxy-manno-octulosonate cytidylyltransferase (CMP-KDO synthetase): kdsB (FSU_3110).
  dTDP-4-oxo-6-deoxy-D-glucose => dTDP-4-amino-4,6-dideoxy-D-galactose. dTDP-4-amino-4,6-dideoxy-D-galactose + 2-Oxoglutarate <=> dTDP-4-oxo-6-deoxy-D-glucose + L-Glutamate (R04438, EC 2.6.1.59). Catalysed by dTDP-4-amino-4,6-dideoxygalactose transaminase: FSU_2589.
  UDP-glucuronate => UDP-D-xylose. UDP-glucuronate <=> UDP-D-xylose + CO2 (R01384, EC 4.1.1.35). Catalysed by UDP-glucuronate decarboxylase: FSU_1425, FSU_2801; UDP-apiose/xylose synthase: FSU_2858.
  D-Glucose 1-phosphate => ADP-glucose. ATP + D-Glucose 1-phosphate <=> Diphosphate + ADP-glucose (R00948, EC 2.7.7.27). Catalysed by glucose-1-phosphate adenylyltransferase: glgC (FSU_0133).
  alpha-D-Glucose 6-phosphate <=> D-Fructose 6-phosphate (R13199, EC 5.3.1.9). Catalysed by glucose-6-phosphate isomerase: gpi (FSU_1665).
  UDP-glucuronate => UDP-apiose. UDP-glucuronate <=> UDP-apiose + CO2 (R01386). Catalysed by UDP-apiose/xylose synthase: FSU_2858.
  UDP-L-arabinose <=> UDP-L-arabinofuranose (R09009, EC 5.4.99.9). Catalysed by UDP-galactopyranose mutase: glf.
  N-Acetyl-D-glucosamine => N-Acetyl-alpha-D-glucosamine 1-phosphate. N-Acetyl-D-glucosamine + ATP <=> N-Acetyl-alpha-D-glucosamine 1-phosphate + ADP (R08968, EC 2.7.1.162, 2.7.1.-). Catalysed by N-acetylmuramate 1-kinase: FSU_0099.

[Modules complete in this genome]
  dTDP-L-Rha biosynthesis, Glc-1P => dTDP-L-Rha (M00793)
  UDP-L-FucNAc biosynthesis, UDP-GlcNAc => UDP-L-FucNAc (M00923)
  UDP-GlcA/GalA biosynthesis, UDP-Glc => UDP-GlcA => UDP-GalA (M00999)
  UDP-Galf biosynthesis, UDP-Glc => UDP-Galf (M01004)
